A KEGG organism pathway
Organism: Mycoplasmoides gallisepticum F (Prokaryotes > Bacteria > Mycoplasmatota > Mycoplasmoides)
The steps and any description are KEGG's general ones. This genome's genes are matched to them by orthology.

[Reactions]
  Nicotinate D-ribonucleotide <=> Deamino-NAD+. ATP + Nicotinate D-ribonucleotide <=> Diphosphate + Deamino-NAD+ (R03005, EC 2.7.7.18). Catalysed by nicotinate-nucleotide adenylyltransferase: nadD (MGF_3048).
  Nicotinate D-ribonucleoside <=> Nicotinate. Nicotinate D-ribonucleoside + Orthophosphate <=> Nicotinate + alpha-D-Ribose 1-phosphate + H+ (R02295, EC 2.4.2.1). Catalysed by purine-nucleoside phosphorylase: deoD (MGF_1584).
  Nicotinamide D-ribonucleotide <=> NAD+. ATP + Nicotinamide D-ribonucleotide <=> Diphosphate + NAD+ (R00137, EC 2.7.7.18). Catalysed by nicotinate-nucleotide adenylyltransferase: nadD.
  NAD+ => NADP+. ATP + NAD+ <=> ADP + NADP+ (R00104, EC 2.7.1.23). Catalysed by NAD+ kinase: ppnK (MGF_1890), ppnK (MGF_2031).
  Nicotinamide D-ribonucleotide <=> Nicotinamide. Nicotinamide D-ribonucleotide + Diphosphate <=> Nicotinamide + 5-Phospho-alpha-D-ribose 1-diphosphate (R01271, EC 2.4.2.12). Catalysed by nicotinamide phosphoribosyltransferase: pncB (MGF_4883).
  Nicotinamide-beta-riboside <=> Nicotinamide. Nicotinamide-beta-riboside + Orthophosphate <=> Nicotinamide + alpha-D-Ribose 1-phosphate (R02294, EC 2.4.2.1). Catalysed by purine-nucleoside phosphorylase: deoD.

This pathway is Nicotinate and nicotinamide metabolism - Mycoplasmoides gallisepticum F.
KEGG pathway mgf00760
Class: Metabolism > Metabolism of cofactors and vitamins
